Generated by homology with MetaCyc database (JunGeng/Microbiota-D3): lactose and galactose degradation I
Organism: Streptococcus gordonii str. Challis substr. CH1
4 reactions and 10 genes.

1. phospho-beta-galactosidase, EC 3.2.1.85
   Lactose-6-phosphate + H2O => 6-Phospho-D-galactose + D-Glucose  (system)
   Genes: WP_012130586.1 or WP_012130796.1

2. D-galactose-6-phosphate isomerase, EC 5.3.1.26
   6-Phospho-D-galactose <=> D-tagatofuranose 6-phosphate  (system)
   Genes: lacA or WP_012130591.1 or WP_012130597.1 or WP_012130598.1

3. 6-phosphotagatose kinase;D-tagatose-6-phosphate kinase, EC 2.7.1.144
   ATP + D-tagatofuranose 6-phosphate => ADP + H+ + D-tagatofuranose 1,6-bisphosphate  (system)
   Genes: WP_012130590.1 or WP_012130596.1

4. tagatose-1,6-bisphosphate aldolase;D-tagatose-1,6-bisphosphate aldolase;D-tagatose-1,6-diphosphate aldolase, EC 4.1.2.40
   D-tagatofuranose 1,6-bisphosphate => glycerone phosphate + D-glyceraldehyde 3-phosphate  (system)
   Genes: WP_012130589.1 or WP_012130595.1

Genes: WP_012130586.1, WP_012130796.1, lacA, WP_012130591.1, WP_012130597.1, WP_012130598.1, WP_012130590.1, WP_012130596.1, WP_012130589.1, WP_012130595.1